One subsystem of KBase model GCF_000832605.1, a genome-scale metabolic model of Bacillus mycoides: 60 reactions and 57 genes.
The model file names no subsystems; reactions are grouped by the subsystem or pathway that their identifiers have in BiGG, VMH, KEGG or MetaCyc, so a group may be only a fragment of its pathway.

reaction | equation | compartment | EC | gene rule | PMID
ATP:AMP phosphotransferase | ATP + AMP + H+ <=> 2 ADP | cytosol | 2.7.4.3 | BG05_RS03650 | -
1-(5-Phospho-D-ribosyl)-5-amino-4-imidazolecarboxylate carboxy-lyase | H+ + 5'-Phosphoribosyl-4-carboxy-5-aminoimidazole => CO2 + AIR | cytosol | 4.1.1.21 | (BG05_RS02795 and BG05_RS02800) or BG05_RS02795 or BG05_RS02800 | -
2-(Formamido)-N1-(5-phosphoribosyl)acetamidine cyclo-ligase (ADP-forming) | ATP + 5'-Phosphoribosylformylglycinamidine <=> ADP + Phosphate + H+ + AIR | cytosol | 6.3.3.1 | BG05_RS02760 | -
2'-Deoxyguanosine 5'-triphosphate:oxydized-thioredoxin 2'-oxidoreductase | GTP + trdrd => H2O + dGTP + trdox | cytosol | 1.17.4.2 | BG05_RS13925 | -
ATP:dGDP phosphotransferase | ATP + dGDP <=> ADP + dGTP | cytosol | 2.7.4.6 | BG05_RS23510 | -
rxn04457 | 5-Hydroxy-2-oxo-4-ureido-2,5-dihydro-1H-imidazole-5-carboxylate => CO2 + (R)-Allantoin | cytosol | - | - | -
5-phosphoribosylamine:diphosphate phospho-alpha-D-ribosyltransferase (glutamate-amidating) | H2O + L-Glutamine + PRPP => PPi + L-Glutamate + H+ + 5-Phosphoribosylamine | cytosol | 2.4.2.14 | BG05_RS02765 | -
5-Phospho-D-ribosylamine:glycine ligase (ADP-forming) | ATP + Glycine + 5-Phosphoribosylamine => ADP + Phosphate + H+ + GAR | cytosol | 6.3.4.13 | BG05_RS02745 | -
10-Formyltetrahydrofolate:5'-phosphoribosylglycinamide formyltransferase | 10-Formyltetrahydrofolate + GAR <=> H+ + Tetrahydrofolate + N-Formyl-GAR | cytosol | 2.1.2.2 | BG05_RS02755 | -
10-Formyltetrahydrofolate:5'-phosphoribosyl-5-amino-4-imidazolecarboxamide formyltransferase | 10-Formyltetrahydrofolate + AICAR <=> Tetrahydrofolate + FAICAR | cytosol | 2.1.2.3 | BG05_RS02750 | -
IMP 1,2-hydrolase (decyclizing) | H2O + IMP <=> FAICAR | cytosol | 2.1.2.3, 3.5.4.10 | BG05_RS02750 | -
5'-Phosphoribosylformylglycinamide:L-glutamine amido-ligase (ADP-forming) | H2O + ATP + L-Glutamine + N-Formyl-GAR => ADP + Phosphate + L-Glutamate + H+ + 5'-Phosphoribosylformylglycinamidine | cytosol | 6.3.5.3 | BG05_RS02775 and BG05_RS02770 and BG05_RS02780 | -
ATP:GDP phosphotransferase | ATP + GDP <=> ADP + GTP | cytosol | 2.7.4.6 | BG05_RS23510 | -
Adenosine 5'-monophosphate phosphohydrolase | H2O + AMP => Phosphate + Adenosine | cytosol | 3.1.3.5 | BG05_RS26135 and BG05_RS11400 | -
Adenosine ribohydrolase | H2O + Adenosine <=> D-Ribose + Adenine | cytosol | 3.2.2.1, 3.2.2.7, 3.2.2.8 | BG05_RS18440 and BG05_RS14090 and BG05_RS19925 and BG05_RS22120 and BG05_RS06445 and BG05_RS17345 | -
Xanthosine ribohydrolase | H2O + Xanthosine <=> D-Ribose + XAN | cytosol | 3.2.2.1, 3.2.2.8 | BG05_RS18440 and BG05_RS14090 and BG05_RS19925 and BG05_RS22120 and BG05_RS06445 and BG05_RS17345 | -
Inosine ribohydrolase | H2O + Inosine <=> D-Ribose + HYXN | cytosol | 3.2.2.1, 3.2.2.2, 3.2.2.8 | BG05_RS18440 and BG05_RS14090 and BG05_RS19925 and BG05_RS22120 and BG05_RS06445 and BG05_RS17345 | -
Guanosine ribohydrolase | H2O + Guanosine <=> D-Ribose + Guanine | cytosol | 3.2.2.1, 3.2.2.8 | BG05_RS18440 and BG05_RS14090 and BG05_RS19925 and BG05_RS22120 and BG05_RS06445 and BG05_RS17345 | -
guanosine:phosphate alpha-D-ribosyltransferase | Phosphate + Guanosine <=> Guanine + Ribose 1-phosphate | cytosol | 2.4.2.1, 2.4.2.15 | BG05_RS07255 and BG05_RS11470 and BG05_RS23780 | -
GMP:diphosphate 5-phospho-alpha-D-ribosyltransferase | PRPP + Guanine => PPi + H+ + GMP | cytosol | 2.4.2.22, 2.4.2.7, 2.4.2.8 | BG05_RS04055 and BG05_RS07880 | -
inosine-5'-phosphate:NADP+ oxidoreductase (aminating) | NADPH + 2 H+ + GMP => NADP + NH3 + IMP | cytosol | 1.6.6.8, 1.7.1.7 | BG05_RS04595 | -
IMP:L-aspartate ligase (GDP-forming) | GTP + L-Aspartate + IMP => Phosphate + GDP + 2 H+ + Adenylosuccinate | cytosol | 6.3.4.4 | BG05_RS04520 | -
N6-(1,2-dicarboxyethyl)AMP AMP-lyase (fumarate-forming) | Adenylosuccinate <=> AMP + Fumarate | cytosol | 4.3.2.2 | BG05_RS02790 | -
1-(5'-Phosphoribosyl)-5-amino-4-(N-succinocarboxamide)-imidazole AMP-lyase | SAICAR <=> H+ + Fumarate + AICAR | cytosol | 4.3.2.2 | BG05_RS02790 | -
Inosine 5'-monophosphate phosphohydrolase | H2O + IMP => Phosphate + Inosine | cytosol | 3.1.3.5, 3.1.3.99 | BG05_RS26135 and BG05_RS11400 | -
inosine:phosphate alpha-D-ribosyltransferase | Phosphate + Inosine <=> HYXN + Ribose 1-phosphate | cytosol | 2.4.2.1, 2.4.2.15 | BG05_RS07255 and BG05_RS11470 and BG05_RS23780 | -
IMP:diphosphate phospho-D-ribosyltransferase | PRPP + HYXN => PPi + H+ + IMP | cytosol | 2.4.2.8 | BG05_RS04055 and BG05_RS07880 | -
IMP:NAD+ oxidoreductase | H2O + NAD + IMP <=> NADH + H+ + XMP | cytosol | 1.1.1.205 | BG05_RS04350 | -
Xanthosine 5'-phosphate phosphohydrolase | H2O + XMP => Phosphate + Xanthosine | cytosol | 3.1.3.5 | BG05_RS26135 and BG05_RS11400 | -
Xanthosine:orthophosphate ribosyltransferase | Phosphate + Xanthosine <=> XAN + Ribose 1-phosphate | cytosol | 2.4.2.-, 2.4.2.1 | BG05_RS07255 and BG05_RS11470 and BG05_RS23780 | -
XMP:pyrophosphate phosphoribosyltransferase | PRPP + XAN => PPi + H+ + XMP | cytosol | 2.4.2.22, 2.4.2.8 | (BG05_RS04055 and BG05_RS07880) or BG05_RS23255 | -
Xanthosine-5'-phosphate:L-glutamine amido-ligase (AMP-forming) | H2O + ATP + L-Glutamine + XMP => PPi + AMP + L-Glutamate + 3 H+ + GMP | cytosol | 6.3.5.2 | - | -
Guanosine 5'-monophosphate phosphohydrolase | H2O + GMP => Phosphate + Guanosine | cytosol | 3.1.3.5 | BG05_RS26135 and BG05_RS11400 | -
ATP:GMP phosphotransferase | ATP + H+ + GMP <=> ADP + GDP | cytosol | 2.7.4.8 | BG05_RS12550 | -
Adenosine:phosphate alpha-D-ribosyltransferase | Phosphate + Adenosine <=> Adenine + Ribose 1-phosphate | cytosol | 2.4.2.1 | BG05_RS07255 and BG05_RS11470 and BG05_RS23780 | -
Adenine aminohydrolase | H2O + H+ + Adenine => NH3 + HYXN | cytosol | 3.5.4.2 | BG05_RS16700 | -
Deoxyinosine:orthophosphate ribosyltransferase | Phosphate + Deoxyinosine <=> HYXN + deoxyribose-1-phosphate | cytosol | 2.4.2.1, 2.4.2.4 | BG05_RS07255 and BG05_RS11470 and BG05_RS23780 | -
Deoxyadenosine:orthophosphate ribosyltransferase | Phosphate + Deoxyadenosine <=> Adenine + deoxyribose-1-phosphate | cytosol | 2.4.2.1 | BG05_RS07255 and BG05_RS11470 and BG05_RS23780 | -
AMP:diphosphate phospho-D-ribosyltransferase | PRPP + Adenine => PPi + AMP + H+ | cytosol | 2.4.2.7, 2.4.2.8 | BG05_RS09885 | -
Deoxyguanosine:orthophosphate ribosyltransferase | Phosphate + Deoxyguanosine <=> Guanine + deoxyribose-1-phosphate | cytosol | 2.4.2.1, 2.4.2.4 | BG05_RS07255 and BG05_RS11470 and BG05_RS23780 | -
1-(5-Phosphoribosyl)-5-amino-4-carboxyimidazole:L-aspartate ligase (ADP-forming) | ATP + L-Aspartate + 5'-Phosphoribosyl-4-carboxy-5-aminoimidazole => ADP + Phosphate + H+ + SAICAR | cytosol | 6.3.2.6 | BG05_RS02785 | -
ATP:IDP phosphotransferase | ATP + IDP <=> ADP + ITP | cytosol | 2.7.4.6 | BG05_RS23510 | -
ADPribose ribophosphohydrolase | H2O + ADPribose => AMP + 2 H+ + ribose-5-phosphate | cytosol | 3.6.1.-, 3.6.1.13, 3.6.1.21 | BG05_RS11430 | -
2'-Deoxyadenosine 5'-diphosphate:oxidized-thioredoxin 2'-oxidoreductase | ADP + trdrd => H2O + dADP + trdox | cytosol | 1.17.4.1 | BG05_RS24350 and BG05_RS24365 | -
ATP:dAMP phosphotransferase | ATP + H+ + dAMP <=> ADP + dADP | cytosol | 2.7.4.11, 2.7.4.3 | BG05_RS03650 | -
ATP:dADP phosphotransferase | ATP + dADP <=> ADP + dATP | cytosol | 2.7.4.6 | BG05_RS23510 | -
ATP:sulfate adenylyltransferase | ATP + Sulfate <=> PPi + APS | cytosol | 2.7.7.4 | BG05_RS23975 | -
ATP:adenylylsulfate 3'-phosphotransferase | ATP + APS <=> ADP + 3-phosphoadenylylsulfate + H+ | cytosol | 2.7.1.25 | BG05_RS23970 | -
ATP:GTP 3'-diphosphotransferase | ATP + GTP <=> AMP + 2 H+ + Guanosine 5'-triphosphate,3'-diphosphate | cytosol | 2.7.6.5 | BG05_RS09890 or (BG05_RS10190 and BG05_RS19640 and BG05_RS25115) | -
ATP diphosphate-lyase (cyclizing; 3',5'-cyclic-AMP-forming) | ATP => PPi + H+ + cAMP | cytosol | 4.6.1.1 | BG05_RS25125 or BG05_RS25125 | -
Urea amidohydrolase | H2O + 2 H+ + Urea => CO2 + 2 NH3 | cytosol | 3.5.1.5 | (BG05_RS13735 and BG05_RS13730 and BG05_RS13725) or (BG05_RS13745 and BG05_RS13740 and BG05_RS13755 and BG05_RS13750) | -
2',3'-Cyclic AMP 3'-nucleotidohydrolase | H2O + 2',3'-Cyclic AMP => H+ + 3'-AMP | cytosol | 3.1.4.16 | BG05_RS13470 and BG05_RS11285 and BG05_RS18725 | -
2',3'-Cyclic GMP 3'-nucleotidohydrolase | H2O + 2',3'-Cyclic GMP => H+ + Gp | cytosol | 3.1.4.16 | BG05_RS13470 and BG05_RS11285 and BG05_RS18725 | -
2'-Deoxyguanosine 5'-diphosphate:oxidized-thioredoxin 2'-oxidoreductase | GDP + trdrd => H2O + dGDP + trdox | cytosol | 1.17.4.1 | BG05_RS24350 and BG05_RS24365 | -
ATP:(d)GMP phosphotransferase | ATP + H+ + dGMP <=> ADP + dGDP | cytosol | 2.7.4.12, 2.7.4.8 | BG05_RS12550 | -
2'-Deoxyadenosine 5'-triphosphate:oxydized-thioredoxin 2'-oxidoreductase | ATP + trdrd => H2O + dATP + trdox | cytosol | 1.17.4.2 | BG05_RS13925 | -
2'-Deoxyguanosine 5'-monophosphate phosphohydrolase | H2O + dGMP => Phosphate + Deoxyguanosine | cytosol | 3.1.3.5 | BG05_RS26135 and BG05_RS11400 | -
ATP:deoxyguanosine 5'-phosphotransferase | ATP + Deoxyguanosine <=> ADP + H+ + dGMP | cytosol | 2.7.1.113 | BG05_RS04310 and BG05_RS04315 | -
ATP:deoxyadenosine 5'-phosphotransferase | ATP + Deoxyadenosine <=> ADP + H+ + dAMP | cytosol | 2.7.1.76 | BG05_RS04315 and BG05_RS04310 | -
2'-Deoxyadenosine 5'-monophosphate phosphohydrolase | H2O + dAMP => Phosphate + Deoxyadenosine | cytosol | 3.1.3.5 | BG05_RS26135 and BG05_RS11400 | -

Subsystem: Purine metabolism